446.995 (emmamglass/PATHGENN): Limonene and pinene degradation
Organism: Legionella pneumophila
5 reactions and 8 genes.
The model file names no subsystems; reactions are grouped by the subsystem or pathway that their identifiers have in BiGG, VMH, KEGG or MetaCyc, so a group may be only a fragment of its pathway.
The model names genes by KEGG entries, such as mrm:A7982_12321. These are probably homologs, not this organism's own genes.

- (4S,7R)-4-Isopropenyl-7-methyl-2-oxo-oxepanone + H2O → (3S)-6-Hydroxy-3-isopropenyl-heptanoate + H+ in the cytosol. 4-isopropenyl-7-methyloxepan-2-one lactonohydrolase (EC 3.1.1.83), encoded by mrm:A7982_12321 or lmoi:VV02_08280 or lmoi:VV02_16325.
- trans-2-Methyl-5-isopropylhexa-2,5-dienoyl-CoA + H2O ⇌ 3-Hydroxy-2,6-dimethyl-5-methylene-heptanoyl-CoA in the cytosol. trans-2-Methyl-5-isopropylhexa-2,5-dienoyl-CoA hydro-lyase (EC 4.2.1.17), encoded by lpf:lpl1429 or lpm:LP6_0860.
- cis-2-Methyl-5-isopropylhexa-2,5-dienoyl-CoA + H2O ⇌ 3-Hydroxy-2,6-dimethyl-5-methylene-heptanoyl-CoA in the cytosol. cis-2-Methyl-5-isopropylhexa-2,5-dienoyl-CoA hydro-lyase (EC 4.2.1.17), encoded by lpf:lpl1429 or lpm:LP6_0860.
- Perillyl alcohol + NAD ⇌ Perillaldehyde + NADH + H+ in the cytosol. Perillyl-alcohol:NAD+ oxidoreductase (EC 1.1.1.144), encoded by ag:AAC25032.
- H2O + NAD + Perillaldehyde ⇌ Perillic acid + NADH + 2 H+ in the cytosol. Aldehyde:NAD+ oxidoreductase (EC 1.2.1.3), encoded by bxe:Bxe_A0172 or lpo:LPO_1336.